Nostoc-punctiforme (paromita98/RECONSTRUCTION-OF-GENOME-SCALE-METABOLIC-MODEL): lipoxin biosynthesis
Organism: Nostoc punctiforme
6 reactions and 2 genes.

- O2 + Arachidonate => 15(S)-HPETE in the cytosol. Arachidonate:oxygen 15-oxidoreductase (EC 1.13.11.33), encoded by NC_010628_1_8104099_8105916.
- O2 + Arachidonate => 5(S)-HPETE in the cytosol. Arachidonate:oxygen 5-oxidoreductase (EC 1.13.11.34), encoded by NC_010628_1_664125_662707 or NC_010628_1_8104099_8105916.
- 5(S)-HPETE => H2O + LTA4 in the cytosol. arachidonate:oxygen 5-oxidoreductase (EC 1.13.11.34), encoded by NC_010628_1_664125_662707 or NC_010628_1_8104099_8105916.
- O2 + Arachidonate => 12(S)-HPETE in the cytosol. arachidonate:oxygen 12-oxidoreductase (EC 1.13.11.31), no gene assigned.
- O2 + Linoleate => 13(S)-HPODE in the cytosol. Linoleate:oxygen 13-oxidoreductase (EC 1.13.11.12), encoded by NC_010628_1_8104099_8105916.
- O2 + Arachidonate => H2O + LTA4 in the cytosol. Arachidonate 5-lipoxygenase (EC 1.13.11.34), encoded by NC_010628_1_664125_662707 or NC_010628_1_8104099_8105916.